One subsystem of AGORA2 Staphylococcus aureus M0144, a genome-scale metabolic model of Staphylococcus aureus M0144, version 2.01: 10 reactions and 9 genes.

- 5-amino-1-(5-phospho-D-ribosyl)imidazole-4-carboxylate + H+ → 5-amino-1-(5-phospho-D-ribosyl)imidazole + CO2 in the cytosol. 5aizc decarboxylase (EC 4.1.1.21), encoded by (UG5_RS12915 and UG5_RS12910) or UG5_RS12915 or UG5_RS12910.
- Adenosine + H2O → Adenine + D-ribose in the cytosol. adenosine hydrolase (EC 3.2.2.8), encoded by UG5_RS09050.
- 2-deoxyadenosine + phosphate ⇌ 2-Deoxy-D-ribose 1-phosphate + Adenine in the cytosol. Purine-Nucleoside Phosphorylase (Deoxyadenosine) (EC 2.4.2.1), encoded by UG5_RS05115 or UG5_RS08525.
- Deoxyguanosine + phosphate ⇌ 2-Deoxy-D-ribose 1-phosphate + Guanine in the cytosol. Purine-Nucleoside Phosphorylase (Deoxyguanosine) (EC 2.4.2.1, 2.4.2.4), encoded by UG5_RS08525 or UG5_RS05115.
- Deoxyinosine + phosphate ⇌ 2-Deoxy-D-ribose 1-phosphate + Hypoxanthine in the cytosol. Purine-Nucleoside Phosphorylase (Deoxyinosine) (EC 2.4.2.1, 2.4.2.4), encoded by UG5_RS08525 or UG5_RS05115.
- Inosine + phosphate ⇌ Hypoxanthine + alpha-D-Ribose 1-phosphate in the cytosol. Purine-Nucleoside Phosphorylase (Inosine) (EC 2.4.2.1, 2.4.2.15), encoded by UG5_RS05115 or UG5_RS08525.
- Guanosine + phosphate ⇌ Guanine + alpha-D-Ribose 1-phosphate in the cytosol. Purine-Nucleoside Phosphorylase (Guanosine) (EC 2.4.2.1, 2.4.2.15), encoded by UG5_RS05115 or UG5_RS08525.
- H2O + IMP → Inosine + phosphate in the cytosol. 5-Nucleotidase (IMP) (EC 3.1.3.5, 3.1.3.99), encoded by UG5_RS08045.
- 5-Phospho-alpha-D-ribose 1-diphosphate + Xanthine → Diphosphate + Xanthosine 5-phosphate in the cytosol. xanthine phosphoribosyltransferase (EC 2.4.2.22, 2.4.2.8), encoded by 1158511.3.1146.peg.
- Diphosphate + Xanthosine 5-phosphate ⇌ 5-Phospho-alpha-D-ribose 1-diphosphate + Xanthine in the cytosol. Xanthine phosphoribosyltransferase, reversible (EC 2.4.2.22, 2.4.2.8), encoded by UG5_RS10240 or UG5_RS09740.

Genes: UG5_RS12915, UG5_RS12910, UG5_RS09050, UG5_RS08045, UG5_RS05115, UG5_RS08525, 1158511.3.1146.peg, UG5_RS10240, UG5_RS09740

Subsystem: Purine catabolism